Transport in Mycoplasmoides pneumoniae 51494
Subsystem of 1263758.3 (emmamglass/PATHGENN), a genome-scale metabolic model of Mycoplasmoides pneumoniae 51494. It holds 37 reactions.
The model file names no subsystems; reactions are grouped by the subsystem or pathway that their identifiers have in BiGG, VMH, KEGG or MetaCyc, so a group may be only a fragment of its pathway.

reaction | equation | compartment | EC | gene rule | PMID
L-isoleucine transport via diffusion (extracellular to periplasm) | L-Isoleucine [extracellular] -> L-Isoleucine [cytosol] | several | - | - | -
- | L-Glutamate [extracellular] + L-Proline [extracellular] -> L-Glutamate [cytosol] + L-Proline [cytosol] | several | - | - | -
Potassium uptake | K+ [extracellular] -> K+ [cytosol] | several | 1.A.1.-.- | - | -
magnesium transport in/out via permease (no H+) | Mg [extracellular] -> Mg [cytosol] | several | 1.A.35.-.- | - | -
L-threonine transport via diffusion (extracellular to periplasm) | L-Threonine [extracellular] -> L-Threonine [cytosol] | several | - | - | -
Hypoxanthine transport via diffusion (extracellular to periplasm) | HYXN [extracellular] -> HYXN [cytosol] | several | - | - | -
Aspartate-glutamate transporter | L-Aspartate [extracellular] + L-Glutamate [extracellular] -> L-Glutamate [cytosol] + L-Aspartate [cytosol] | several | - | - | -
L-lysine transport via diffusion (extracellular to periplasm) | L-Lysine [extracellular] -> L-Lysine [cytosol] | several | - | - | -
Vitamin B6 Transport (Plasma Membrane) | Pyridoxol [extracellular] -> Pyridoxol [cytosol] | several | - | - | -
TRANS-RXN0-240.cp | BIOT [extracellular] -> BIOT [cytosol] | several | - | - | -
Trans-Rxnbwi-115362.Ce.Maizeexp.Val_Val | L-Valine [extracellular] -> L-Valine [cytosol] | several | - | - | -
Pantothenate transport via diffusion (extracellular to periplasm) | PAN [extracellular] -> PAN [cytosol] | several | - | - | -
L-cysteine transport via diffusion (extracellular to periplasm) | L-Cysteine [extracellular] -> L-Cysteine [cytosol] | several | - | - | -
Nicotinamide Transport | Nicotinamide [extracellular] -> Nicotinamide [cytosol] | several | - | - | -
chloride (Cl-1) transport via diffusion (extracellular to periplasm) | Cl- [extracellular] -> Cl- [cytosol] | several | - | - | -
phosphate transport via diffusion (extracellular to periplasm) | Phosphate [extracellular] -> Phosphate [cytosol] | several | - | - | -
L-serine transport via diffusion (extracellular to periplasm) | L-Serine [extracellular] -> L-Serine [cytosol] | several | - | - | -
cobalt (Co+2) transport via diffusion (extracellular to periplasm) | Co2+ [extracellular] -> Co2+ [cytosol] | several | - | - | -
tryptophan uptake | L-Tryptophan [extracellular] -> L-Tryptophan [cytosol] | several | - | - | -
manganese transport in via permease (no H+) | Mn2+ [extracellular] -> Mn2+ [cytosol] | several | - | - | -
Trans-Rxnavi-26433.Ce.Brachyexp.2-Deoxyribose_2-Deoxyribose | Thyminose [extracellular] -> Thyminose [cytosol] | several | - | - | -
L-methionine transport via diffusion (extracellular to periplasm) | L-Methionine [extracellular] -> L-Methionine [cytosol] | several | - | - | -
L-threonine  via sodium symport (periplasm) | Na+ [extracellular] + L-Threonine [extracellular] -> L-Threonine [cytosol] + Na+ [cytosol] | several | - | - | -
calcium (Ca+2) transport via diffusion (extracellular to periplasm) | Ca2+ [extracellular] -> Ca2+ [cytosol] | several | - | - | -
L-histidine transport via diffusion (extracellular to periplasm) | L-Histidine [extracellular] -> L-Histidine [cytosol] | several | - | - | -
Folate Transport (Plasma Membrane) | Folate [extracellular] -> Folate [cytosol] | several | - | - | -
uracil transport via diffusion (extracellular to periplasm) | Uracil [extracellular] -> Uracil [cytosol] | several | - | - | -
L-leucine transport via diffusion (extracellular to periplasm) | L-Leucine [extracellular] -> L-Leucine [cytosol] | several | - | - | -
L-tyrosine transport via diffusion (extracellular to periplasm) | L-Tyrosine [extracellular] -> L-Tyrosine [cytosol] | several | - | - | -
Riboflavin permease | Riboflavin [extracellular] -> Riboflavin [cytosol] | several | - | - | -
L-arginine transport via diffusion (extracellular to periplasm) | L-Arginine [extracellular] -> L-Arginine [cytosol] | several | - | - | -
Trans-Rxnbwi-115362.Ce.Maizeexp.Asn_Asn | L-Asparagine [extracellular] -> L-Asparagine [cytosol] | several | - | - | -
D-Glucose Transport Via Pep:Pyr Pts | D-Glucose [extracellular] + Phosphoenolpyruvate [cytosol] -> Pyruvate [cytosol] + D-glucose-6-phosphate [cytosol] | several | - | - | -
Trans-Rxnbwi-115362.Ce.Maizeexp.Gly_Gly | Glycine [extracellular] -> Glycine [cytosol] | several | - | - | -
glucose transport via diffusion (extracellular to periplasm) | D-Glucose [extracellular] -> D-Glucose [cytosol] | several | - | - | -
L-phenylalanine transport via diffusion (extracellular to periplasm) | L-Phenylalanine [extracellular] -> L-Phenylalanine [cytosol] | several | - | - | -
L-glutamine transport via diffusion (extracellular to periplasm) | L-Glutamine [extracellular] -> L-Glutamine [cytosol] | several | - | - | -